D-galacturonate degradation I in an organism or community that the file does not name
Subsystem of R_intestinalis_L182 (cumbof/muODE), a genome-scale metabolic model of an organism or community that the file does not name. It holds 11 reactions and 7 genes.

reaction | equation | compartment | EC | gene rule | PMID
D-glucuronate aldose-ketose-isomerase | Glucuronate ⇌ D-Fructuronate | cytosol | 5.3.1.12 | LR027880_1_1800 | -
D-glucuronate aldose-ketose-isomerase | beta-D-Glucuronic acid ⇌ D-Fructuronate | cytosol | 5.3.1.12 | LR027880_1_1800 | -
D-altronate hydro-lyase (2-dehydro-3-deoxy-D-gluconate-forming) | D-Altronate → H2O + 2-keto-3-deoxygluconate | cytosol | 4.2.1.7 | LR027880_1_1803 | -
ATP:2-dehydro-3-deoxy-D-gluconate 6-phosphotransferase | ATP + 2-keto-3-deoxygluconate → H+ + ADP + 2-Keto-3-deoxy-6-phosphogluconate | cytosol | 2.7.1.178, 2.7.1.45 | LR027880_1_3131 | -
2-dehydro-3-deoxy-D-gluconate-6-phosphate D-glyceraldehyde-3-phosphate-lyase | 2-Keto-3-deoxy-6-phosphogluconate ⇌ Pyruvate + Glyceraldehyde3-phosphate | cytosol | 4.1.2.55, 4.1.2.14 | LR027880_1_933 | -
2-dehydro-3-deoxy-D-galactonate-6-phosphate D-glyceraldehyde-3-phosphate-lyase (pyruvate-forming) | 2-Dehydro-3-deoxy-D-galactonate 6-phosphate ⇌ Pyruvate + Glyceraldehyde3-phosphate | cytosol | 4.1.2.55, 4.1.2.14 | LR027880_1_933 | -
D-4-Hydroxy-2-oxoglutarate glyoxylate-lyase | (2R)-2-hydroxy-4-oxopentanedioate ⇌ Pyruvate + Glyoxalate | cytosol | 4.1.1.112 | LR027880_1_2069 or LR027880_1_2070 or LR027880_1_933 | -
ATP:2-dehydro-3-deoxy-D-gluconate 6-phosphotransferase | ATP + 2-keto-3-deoxygluconate → H+ + ADP + 2-Dehydro-3-deoxy-D-galactonate 6-phosphate | cytosol | 2.7.1.178, 2.7.1.45 | LR027880_1_3131 | -
D-Galacturonate aldose-ketose-isomerase | D-Galacturonate ⇌ D-Tagaturonate | cytosol | 5.3.1.12 | LR027880_1_1800 | -
D-Altronate:NAD+ 3-oxidoreductase | NAD + D-Altronate ⇌ H+ + NADH + D-Tagaturonate | cytosol | 1.1.1.58 | LR027880_1_1802 | -
D-Galacturonate aldose-ketose-isomerase | galacturonate ⇌ D-Tagaturonate | cytosol | 5.3.1.12 | LR027880_1_1800 | -

Genes: LR027880_1_933, LR027880_1_1800, LR027880_1_1803, LR027880_1_3131, LR027880_1_1802, LR027880_1_2069, LR027880_1_2070